One subsystem of The Consensus Genome-Scale Metabolic Model of Yeast (hongzhonglu/digital_cell_course), a genome-scale metabolic model of Saccharomyces cerevisiae S288C: 38 reactions and 2 genes.

reaction | equation | compartment | EC | gene rule | PMID
acetyl-CoA C-acetyltransferase | 2 acetyl-CoA <-> acetoacetyl-CoA + CoA | cytoplasm | 2.3.1.9 | ERG10 [YPL028W] | -
acetyl-CoA C-acetyltransferase | 2 acetyl-CoA <-> acetoacetyl-CoA + CoA | mitochondrion | 2.3.1.9 | ERG10 [YPL028W] | -
2-enoyl-CoA hydratase (3-hydroxydecanoyl-CoA) | H2O + trans-dec-2-enoyl-CoA -> (R)-3-hydroxydecanoyl-CoA | peroxisome | 1.1.1.n12, 4.2.1.119 | FOX2 [YKR009C] | 12697341
3-hydroxyacyl-CoA dehydrogenase (3-oxodecanoyl-CoA) | (R)-3-hydroxydecanoyl-CoA + NAD -> 3-oxodecanoyl-CoA + H+ + NADH | peroxisome | 1.1.1.n12, 4.2.1.119 | FOX2 [YKR009C] | 12697341
2-enoyl-CoA hydratase (3-hydroxydodecanoyl-CoA) | H2O + trans-dodec-2-enoyl-CoA -> (R)-3-hydroxylauroyl-CoA | peroxisome | 1.1.1.n12, 4.2.1.119 | FOX2 [YKR009C] | 12697341
3-hydroxyacyl-CoA dehydrogenase (3-oxododecanoyl-CoA) | (R)-3-hydroxylauroyl-CoA + NAD -> 3-oxolauroyl-CoA + H+ + NADH | peroxisome | 1.1.1.n12, 4.2.1.119 | FOX2 [YKR009C] | 12697341
2-enoyl-CoA hydratase (3-hydroxytetradecanoyl-CoA) | H2O + trans-tetradec-2-enoyl-CoA -> (S)-3-hydroxytetradecanoyl-CoA | peroxisome | 1.1.1.n12, 4.2.1.119 | FOX2 [YKR009C] | 12697341
3-hydroxyacyl-CoA dehydrogenase (3-oxotetradecanoyl-CoA) | (S)-3-hydroxytetradecanoyl-CoA + NAD -> 3-oxotetradecanoyl-CoA + H+ + NADH | peroxisome | 1.1.1.n12, 4.2.1.119 | FOX2 [YKR009C] | -
2-enoyl-CoA hydratase (3-hydroxyhexadecanoyl-CoA) | H2O + hexadec-2-enoyl-CoA -> (S)-3-hydroxypalmitoyl-CoA | peroxisome | 1.1.1.n12, 4.2.1.119 | FOX2 [YKR009C] | 12697341
3-hydroxyacyl-CoA dehydrogenase (3-oxohexadecanoyl-CoA) | (S)-3-hydroxypalmitoyl-CoA + NAD -> 3-oxopalmitoyl-CoA + H+ + NADH | peroxisome | 1.1.1.n12, 4.2.1.119 | FOX2 [YKR009C] | 12697341
2-enoyl-CoA hydratase (3-hydroxyoctadecanoyl-CoA) | H2O + trans-octadec-2-enoyl-CoA -> 3-hydroxyoctadecanoyl-CoA | peroxisome | 1.1.1.n12, 4.2.1.119 | FOX2 [YKR009C] | 12697341
3-hydroxyacyl-CoA dehydrogenase (3-oxooctadecanoyl-CoA) | 3-hydroxyoctadecanoyl-CoA + NAD -> 3-oxooctadecanoyl-CoA + H+ + NADH | peroxisome | 1.1.1.n12, 4.2.1.119 | FOX2 [YKR009C] | 12697341
2-enoyl-CoA hydratase (3-hydroxyhexacosanoyl-CoA) | H2O + trans-hexacos-2-enoyl-CoA -> (S)-3-hydroxyhexacosanoyl-CoA | peroxisome | 1.1.1.n12, 4.2.1.119 | FOX2 [YKR009C] | 12697341
3-hydroxyacyl-CoA dehydrogenase (3-oxohexacosanoyl-CoA) | (S)-3-hydroxyhexacosanoyl-CoA + NAD -> 3-oxohexacosanoyl-CoA + H+ + NADH | peroxisome | 1.1.1.n12, 4.2.1.119 | FOX2 [YKR009C] | 12697341
2-enoyl-CoA hydratase (3-hydroxybutanoyl-CoA) | H2O + but-2-enoyl-CoA -> 4 H+ + (R)-3-hydroxybutanoyl-CoA | peroxisome | 1.1.1.n12, 4.2.1.119 | FOX2 [YKR009C] | 12697341
3-hydroxyacyl-CoA dehydrogenase (3-oxobutanoyl-CoA) | NAD + (R)-3-hydroxybutanoyl-CoA -> H+ + NADH + acetoacetyl-CoA | peroxisome | 1.1.1.n12, 4.2.1.119 | FOX2 [YKR009C] | 12697341
2-enoyl-CoA hydratase (3-hydroxyhexanoyl-CoA) | H2O + trans-hex-2-enoyl-CoA -> (R)-3-hydroxyhexanoyl-CoA | peroxisome | 1.1.1.n12, 4.2.1.119 | FOX2 [YKR009C] | 12697341
3-hydroxyacyl-CoA dehydrogenase (3-oxohexanoyl-CoA) | NAD + (R)-3-hydroxyhexanoyl-CoA -> H+ + NADH + 3-oxohexanoyl-CoA | peroxisome | 1.1.1.n12, 4.2.1.119 | FOX2 [YKR009C] | 12697341
2-enoyl-CoA hydratase (3-hydroxyoctanoyl-CoA) | 4 H+ + H2O + trans-oct-2-enoyl-CoA -> (R)-3-hydroxyoctanoyl-CoA | peroxisome | 1.1.1.n12, 4.2.1.119 | FOX2 [YKR009C] | 12697341
3-hydroxyacyl-CoA dehydrogenase (3-oxooctanoyl-CoA) | NAD + (R)-3-hydroxyoctanoyl-CoA -> H+ + NADH + 3-oxooctanoyl-CoA | peroxisome | 1.1.1.n12, 4.2.1.119 | FOX2 [YKR009C] | 12697341
2-enoyl-CoA hydratase (3-hydroxyicosanoyl-CoA) | H2O + trans-icos-2-enoyl-CoA -> (R)-3-hydroxyicosanoyl-CoA | peroxisome | 1.1.1.n12, 4.2.1.119 | FOX2 [YKR009C] | 12697341
3-hydroxyacyl-CoA dehydrogenase (3-oxoicosanoyl-CoA) | NAD + (R)-3-hydroxyicosanoyl-CoA -> H+ + NADH + 3-oxoicosanoyl-CoA | peroxisome | 1.1.1.n12, 4.2.1.119 | FOX2 [YKR009C] | 12697341
2-enoyl-CoA hydratase (3-hydroxydocosanoyl-CoA) | H2O + trans-docos-2-enoyl-CoA -> (R)-3-hydroxydocosanoyl-CoA | peroxisome | 1.1.1.n12, 4.2.1.119 | FOX2 [YKR009C] | 12697341
3-hydroxyacyl-CoA dehydrogenase (3-oxodocosanoyl-CoA) | NAD + (R)-3-hydroxydocosanoyl-CoA -> H+ + NADH + 3-oxodocosanoyl-CoA | peroxisome | 1.1.1.n12, 4.2.1.119 | FOX2 [YKR009C] | 12697341
2-enoyl-CoA hydratase (3-hydroxytetracosanoyl-CoA) | H2O + trans-tetracos-2-enoyl-CoA -> (R)-3-hydroxytetracosanoyl-CoA | peroxisome | 1.1.1.n12, 4.2.1.119 | FOX2 [YKR009C] | 12697341
3-hydroxyacyl-CoA dehydrogenase (3-oxotetracosanoyl-CoA) | NAD + (R)-3-hydroxytetracosanoyl-CoA -> H+ + NADH + 3-oxotetracosanoyl-CoA | peroxisome | 1.1.1.n12, 4.2.1.119 | FOX2 [YKR009C] | 12697341
2-enoyl-CoA hydratase (3-hydroxy-cis-hexadec-9-enoyl-CoA) | H2O + trans-2,cis-9-hexadecadienoyl-CoA -> (R)-3-hydroxy-cis-hexadec-9-enoyl-CoA | peroxisome | 1.1.1.n12, 4.2.1.119 | FOX2 [YKR009C] | 12697341
3-hydroxyacyl-CoA dehydrogenase (3-oxo-cis-hexadec-9-enoyl-CoA) | NAD + (R)-3-hydroxy-cis-hexadec-9-enoyl-CoA -> H+ + NADH + 3-oxo-cis-hexadec-9-enoyl-CoA | peroxisome | 1.1.1.n12, 4.2.1.119 | FOX2 [YKR009C] | 12697341
2-enoyl-CoA hydratase (3-hydroxy-cis-tetradec-7-enoyl-CoA) | H2O + trans-2,cis-7-tetradecadienoyl-CoA -> (R)-3-hydroxy-cis-tetradec-7-enoyl-CoA | peroxisome | 1.1.1.n12, 4.2.1.119 | FOX2 [YKR009C] | 12697341
3-hydroxyacyl-CoA dehydrogenase (3-oxo-cis-tetradec-7-enoyl-CoA) | NAD + (R)-3-hydroxy-cis-tetradec-7-enoyl-CoA -> H+ + NADH + 3-oxo-cis-tetradec-7-enoyl-CoA | peroxisome | 1.1.1.n12, 4.2.1.119 | FOX2 [YKR009C] | 12697341
2-enoyl-CoA hydratase (3-hydroxy-cis-dodec-5-enoyl-CoA) | H2O + trans-2,cis-5-dodecadienoyl-CoA -> (R)-3-hydroxy-cis-dodec-5-enoyl-CoA | peroxisome | 1.1.1.n12, 4.2.1.119 | FOX2 [YKR009C] | 12697341
3-hydroxyacyl-CoA dehydrogenase (3-oxo-cis-dodec-5-enoyl-CoA) | NAD + (R)-3-hydroxy-cis-dodec-5-enoyl-CoA -> H+ + NADH + 3-oxo-cis-dodec-5-enoyl-CoA | peroxisome | 1.1.1.n12, 4.2.1.119 | FOX2 [YKR009C] | 12697341
2-enoyl-CoA hydratase (3-hydroxy-cis-octadec-9-enoyl-CoA) | 4 H+ + H2O + trans-2,cis-9-octadecadienoyl-CoA -> (R)-3-hydroxy-cis-octadec-9-enoyl-CoA | peroxisome | 1.1.1.n12, 4.2.1.119 | FOX2 [YKR009C] | 12697341
3-hydroxyacyl-CoA dehydrogenase (3-oxo-cis-octadec-9-enoyl-CoA) | NAD + (R)-3-hydroxy-cis-octadec-9-enoyl-CoA -> H+ + NADH + 3-oxo-cis-octadec-9-enoyl-CoA | peroxisome | 1.1.1.n12, 4.2.1.119 | FOX2 [YKR009C] | 12697341
2-enoyl-CoA hydratase (3-hydroxy-cis-hexadec-7-enoyl-CoA) | H2O + trans-2,cis-7-hexadecadienoyl-CoA -> (R)-3-hydroxy-cis-hexadec-7-enoyl-CoA | peroxisome | 1.1.1.n12, 4.2.1.119 | FOX2 [YKR009C] | 12697341
3-hydroxyacyl-CoA dehydrogenase (3-oxo-cis-hexadec-7-enoyl-CoA) | NAD + (R)-3-hydroxy-cis-hexadec-7-enoyl-CoA -> H+ + NADH + 3-oxo-cis-hexadec-7-enoyl-CoA | peroxisome | 1.1.1.n12, 4.2.1.119 | FOX2 [YKR009C] | 12697341
2-enoyl-CoA hydratase (3-hydroxy-cis-tetradec-5-enoyl-CoA) | H2O + trans-2,cis-5-tetradecadienoyl-CoA -> (R)-3-hydroxy-cis-tetradec-5-enoyl-CoA | peroxisome | 1.1.1.n12, 4.2.1.119 | FOX2 [YKR009C] | 12697341
3-hydroxyacyl-CoA dehydrogenase (3-oxo-cis-tetradec-5-enoyl-CoA) | NAD + (R)-3-hydroxy-cis-tetradec-5-enoyl-CoA -> H+ + NADH + 3-oxo-cis-tetradec-5-enoyl-CoA | peroxisome | 1.1.1.n12, 4.2.1.119 | FOX2 [YKR009C] | 12697341

Genes: FOX2, ERG10

Subsystem: Fatty acid degradation